Citrate cycle (TCA cycle) in Lacticaseibacillus rhamnosus
Subsystem of Lactobacillus rhamnosus strain WQ2 (Tjmoutinho/Lactobacillus), a genome-scale metabolic model of Lacticaseibacillus rhamnosus. It holds 3 reactions and 2 genes.
The model file names no subsystems; reactions are grouped by the subsystem or pathway that their identifiers have in BiGG, VMH, KEGG or MetaCyc, so a group may be only a fragment of its pathway.

1. (S)-malate hydro-lyase (fumarate-forming), EC 4.2.1.2
   L-Malate <-> H2O + Fumarate  (cytosol)
   Genes: 47715_._249_._peg_._2028

2. 3-Carboxy-1-hydroxypropyl-ThPP:lipoamde, EC 1.2.4.2
   Lipoamide + 3-Carboxy-1-hydroxypropyl-ThPP <-> TPP + S-Succinyldihydrolipoamide  (cytosol)
   Genes: 47715_._249_._peg_._65

3. 2-Oxoglutarate:Thiamin diphosphate 2-oxidoreductase(decarboxylating, EC 1.2.4.2
   2-Oxoglutarate + TPP + H+ -> CO2 + 3-Carboxy-1-hydroxypropyl-ThPP  (cytosol)
   Genes: 47715_._249_._peg_._65